glutaryl-CoA degradation in an organism or community that the file does not name
Subsystem of BL7 (wtscott31/megasphaera-mjr8396c-gem), a genome-scale metabolic model of an organism or community that the file does not name. It holds 44 reactions and 10 genes.

reaction | equation | compartment | EC | gene rule | PMID
rxn00598_c0: Succinyl-CoA:acetyl-CoA C-acyltransferase | CoA + 3-Oxoadipyl-CoA -> Acetyl-CoA + Succinyl-CoA | cytosol | 2.3.1.16, 2.3.1.9 | APHX01000022_1_45 or APHX01000022_1_46 | -
rxn00178_c0: Acetyl-CoA:acetyl-CoA C-acetyltransferase | 2 Acetyl-CoA <-> CoA + Acetoacetyl-CoA | cytosol | 2.3.1.16, 2.3.1.9 | APHX01000022_1_45 or APHX01000022_1_46 | -
rxn01451_c0: (S)-3-Hydroxybutanoyl-CoA:NAD+ oxidoreductase | NAD + (S)-3-Hydroxybutyryl-CoA <-> H+ + NADH + Acetoacetyl-CoA | cytosol | 1.1.1.35 | APHX01000071_1_32 | -
rxn00676_c0: acetyl-CoA:propanoyl-CoA 2-C-acetyltransferase | Acetyl-CoA + Propionyl-CoA <-> CoA + 2-Methylacetoacetyl-CoA | cytosol | 2.3.1.16, 2.3.1.9 | APHX01000022_1_45 or APHX01000022_1_46 | -
rxn00874_c0: butanoyl-CoA:acetyl-CoA C-butanoyltransferase | Acetyl-CoA + Butyryl-CoA <-> CoA + 3-Oxohexanoyl-CoA | cytosol | 2.3.1.16, 2.3.1.9 | APHX01000022_1_45 or APHX01000022_1_46 | -
rxn03249_c0: (S)-Hydroxyhexanoyl-CoA:NAD+ oxidoreductase | NAD + (S)-Hydroxyhexanoyl-CoA <-> H+ + NADH + 3-Oxohexanoyl-CoA | cytosol | 1.1.1.35 | APHX01000071_1_32 | -
rxn02680_c0: Octanoyl-CoA:acetyl-CoA C-acyltransferase | Acetyl-CoA + Octanoyl-CoA <-> CoA + 3-Oxodecanoyl-CoA | cytosol | 2.3.1.16, 2.3.1.9 | APHX01000022_1_45 or APHX01000022_1_46 | -
rxn03244_c0: (S)-Hydroxydecanoyl-CoA:NAD+ oxidoreductase | NAD + (S)-Hydroxydecanoyl-CoA <-> H+ + NADH + 3-Oxodecanoyl-CoA | cytosol | 1.1.1.35 | APHX01000071_1_32 | -
rxn02804_c0: myristoyl-CoA:acetylCoA C-myristoyltransferase | Acetyl-CoA + Myristoyl-CoA <-> CoA + 3-Oxopalmitoyl-CoA | cytosol | 2.3.1.16, 2.3.1.9 | APHX01000022_1_45 or APHX01000022_1_46 | -
rxn03239_c0: (S)-3-Hydroxyhexadecanoyl-CoA:NAD+ oxidoreductase | NAD + (S)-3-Hydroxyhexadecanoyl-CoA <-> H+ + NADH + 3-Oxopalmitoyl-CoA | cytosol | 1.1.1.35 | APHX01000071_1_32 | -
rxn03243_c0: Decanoyl-CoA:acetyl-CoA C-acyltransferase | Acetyl-CoA + Decanoyl-CoA <-> CoA + 3-Oxododecanoyl-CoA | cytosol | 2.3.1.16, 2.3.1.9 | APHX01000022_1_45 or APHX01000022_1_46 | -
rxn03242_c0: (S)-3-Hydroxydodecanoyl-CoA:NAD+ oxidoreductase | NAD + (S)-3-Hydroxydodecanoyl-CoA <-> H+ + NADH + 3-Oxododecanoyl-CoA | cytosol | 1.1.1.35 | APHX01000071_1_32 | -
rxn03248_c0: Hexanoyl-CoA:acetyl-CoA C-acyltransferase | Acetyl-CoA + Hexanoyl-CoA <-> CoA + 3-Oxooctanoyl-CoA | cytosol | 2.3.1.16, 2.3.1.9 | APHX01000022_1_45 or APHX01000022_1_46 | -
rxn03246_c0: (S)-Hydroxyoctanoyl-CoA:NAD+ oxidoreductase | NAD + (S)-Hydroxyoctanoyl-CoA <-> H+ + NADH + 3-Oxooctanoyl-CoA | cytosol | 1.1.1.35 | APHX01000071_1_32 | -
rxn03796_c0: rxn03796 | CoA + Benzoyl acetyl-CoA <-> H+ + Acetyl-CoA + Benzoyl-CoA | cytosol | 2.3.1.16, 2.3.1.9 | APHX01000022_1_45 or APHX01000022_1_46 | -
rxn05831_c0: Acyl-CoA:acetyl-CoA C-acyltransferase | Acetyl-CoA + Acyl-CoA <-> CoA + 3-Oxoacyl-CoA | cytosol | 2.3.1.16, 2.3.1.9 | APHX01000022_1_45 or APHX01000022_1_46 | -
rxn06037_c0: (3S)-3-Hydroxyacyl-CoA:NAD+ oxidoreductase | NAD + (S)-3-Hydroxyacyl-CoA <-> H+ + NADH + 3-Oxoacyl-CoA | cytosol | 1.1.1.35 | APHX01000071_1_32 | -
rxn06510_c0: Lauroyl-CoA:acetyl-CoA C-acyltransferase | Acetyl-CoA + Lauroyl-CoA <-> CoA + 3-Oxotetradecanoyl-CoA | cytosol | 2.3.1.16, 2.3.1.9 | APHX01000022_1_45 or APHX01000022_1_46 | -
rxn06777_c0: (S)-3-Hydroxytetradecanoyl-CoA:NAD+ oxidoreductase | H+ + NADH + 3-Oxotetradecanoyl-CoA -> NAD + (S)-3-Hydroxytetradecanoyl-CoA | cytosol | 1.1.1.35 | APHX01000071_1_32 | -
rxn07681_c0: rxn07681 | Acetyl-CoA + OPC6-CoA <-> CoA + 3-Oxo-OPC8-CoA | cytosol | 2.3.1.16, 2.3.1.9 | APHX01000022_1_45 or APHX01000022_1_46 | -
rxn07680_c0: rxn07680 | NAD + 3-Hydroxy-OPC8-CoA <-> H+ + NADH + 3-Oxo-OPC8-CoA | cytosol | 1.1.1.35 | APHX01000071_1_32 | -
rxn07685_c0: rxn07685 | Acetyl-CoA + OPC4-CoA <-> CoA + 3-Oxo-OPC6-CoA | cytosol | 2.3.1.16, 2.3.1.9 | APHX01000022_1_45 or APHX01000022_1_46 | -
rxn07684_c0: rxn07684 | NAD + 3-Hydroxy-OPC6-CoA <-> H+ + NADH + 3-Oxo-OPC6-CoA | cytosol | 1.1.1.35 | APHX01000071_1_32 | -
rxn07689_c0: rxn07689 | Acetyl-CoA + (+)-7-Isojasmonic acid CoA <-> CoA + 3-Oxo-OPC4-CoA | cytosol | 2.3.1.16, 2.3.1.9 | APHX01000022_1_45 or APHX01000022_1_46 | -
rxn07688_c0: rxn07688 | NAD + 3-Hydroxy-OPC4-CoA <-> H+ + NADH + 3-Oxo-OPC4-CoA | cytosol | 1.1.1.35 | APHX01000071_1_32 | -
rxn07727_c0: rxn07727 | Acetyl-CoA + (4Z,7Z,10Z,13Z,16Z,19Z)-Docosahexaenoyl-CoA <-> CoA + (6Z,9Z,12Z,15Z,18Z,21Z)-3-Oxotetracosahexa-6,9,12,15,18,21-enoyl-CoA | cytosol | 2.3.1.16, 2.3.1.9 | APHX01000022_1_45 or APHX01000022_1_46 | -
rxn07743_c0: rxn07743 | Acetyl-CoA + (4Z,7Z,10Z,13Z,16Z)-Docosapentaenoyl-CoA <-> CoA + (6Z,9Z,12Z,15Z,18Z)-3-Oxotetracosapenta-6,9,12,15,18-enoyl-CoA | cytosol | 2.3.1.16, 2.3.1.9 | APHX01000022_1_45 or APHX01000022_1_46 | -
rxn07880_c0: 7-methyl-3-oxo-6-octenoyl-CoA:acetyl-CoA C-acyltransferase | CoA + 7-Methyl-3-oxo-6-octenoyl-CoA <-> Acetyl-CoA + 5-Methylhex-4-enoyl-CoA | cytosol | 2.3.1.16, 2.3.1.9 | APHX01000022_1_45 or APHX01000022_1_46 | -
rxn07884_c0: 3-methylcrotonyl-CoA:acetyl-CoA C-acyltransferase | CoA + 5-Methyl-3-oxo-4-hexenoyl-CoA <-> H+ + Acetyl-CoA + Dimethylacryloyl-CoA | cytosol | 2.3.1.16, 2.3.1.9 | APHX01000022_1_45 or APHX01000022_1_46 | -
rxn01802_c0: Glutaryl-CoA:(acceptor) 2,3-oxidoreductase (decarboxylating) | H+ + FAD + Glutaryl-CoA -> CO2 + FADH2 + Crotonyl-CoA | cytosol | 1.3.8.6 | APHX01000004_1_65 or APHX01000023_1_102 or APHX01000032_1_9 or APHX01000038_1_34 or APHX01000142_1_3 | -
rxn02167_c0: (S)-3-Hydroxybutanoyl-CoA hydro-lyase | (S)-3-Hydroxybutyryl-CoA <-> H2O + Crotonyl-CoA | cytosol | 4.2.1.55 | APHX01000071_1_31 or APHX01000142_1_2 | -
rxn02168_c0: (3R)-3-Hydroxybutanoyl-CoA hydro-lyase | (R)-3-Hydroxybutanoyl-CoA <-> H2O + Crotonyl-CoA | cytosol | 4.2.1.55 | APHX01000071_1_31 or APHX01000142_1_2 | -
rxn03874_c0: rxn03874 | H2O + H+ + Crotonyl-CoA <-> 3-Hydroxybutanoyl-CoA | cytosol | 4.2.1.55 | APHX01000071_1_31 or APHX01000142_1_2 | -
rxn02169_c0: Glutaconyl-1-CoA carboxy-lyase | Glutaconyl-1-CoA -> CO2 + Crotonyl-CoA | cytosol | 1.3.8.6 | APHX01000004_1_65 or APHX01000023_1_102 or APHX01000032_1_9 or APHX01000038_1_34 or APHX01000142_1_3 | -
rxn03287_c0: 3alpha,7alpha,24-trihydroxy-5beta-cholestanoyl-CoA:NAD+ oxidoreductase | NAD + 3alpha,7alpha,24-Trihydroxy-5beta-cholestanoyl-CoA <-> H+ + NADH + 3alpha,7alpha-Dihydroxy-5beta-24-oxocholestanoyl-CoA | cytosol | 1.1.1.35 | APHX01000071_1_32 | -
rxn03288_c0: acetyl-CoA C-acyltransferase, putative / 3-ketoacyl-CoA thiolase, putative | CoA + 3alpha,7alpha-Dihydroxy-5beta-24-oxocholestanoyl-CoA -> Propionyl-CoA + Chenodeoxyglycocholoyl-CoA | cytosol | 2.3.1.16, 2.3.1.9 | APHX01000022_1_45 or APHX01000022_1_46 | -
rxn03289_c0: 3alpha,7alpha,12alpha,24-tetrahydroxy-5beta-cholestanoyl-CoA:NAD+ oxidoreductase | NAD + 3alpha,7alpha,12alpha,24-Tetrahydroxy-5beta-cholestanoyl-CoA <-> H+ + NADH + 3alpha,7alpha,12alpha-Trihydroxy-5beta-24-oxocholestanoyl-CoA | cytosol | 1.1.1.35 | APHX01000071_1_32 | -
rxn15495_c0: 3alpha,7alpha,12alpha,24-tetrahydroxy-5beta-cholestanoyl-CoA:NAD+ oxidoreductase | NAD + (24R,25R)-3alpha,7alpha,12alpha,24-Tetrahydroxy-5beta-cholestan-26- oyl-CoA <-> H+ + NADH + 3alpha,7alpha,12alpha-Trihydroxy-5beta-24-oxocholestanoyl-CoA | cytosol | 1.1.1.35 | APHX01000071_1_32 | -
rxn03860_c0: (3S)-3-Hydroxyacyl-CoA:NAD+ oxidoreductase | NAD + (Hydroxymethylphenyl)succinyl-CoA <-> H+ + NADH + Benzoylsuccinyl-CoA | cytosol | 1.1.1.35 | APHX01000071_1_32 | -
rxn04750_c0: (S)-3-hydroxyacyl-CoA:NAD+ oxidoreductase | H+ + NADH + 3-Oxoadipyl-CoA -> NAD + (3S)-3-Hydroxyadipyl-CoA | cytosol | 1.1.1.35 | APHX01000071_1_32 | -
rxn07883_c0: 3-hydroxy-5-methylhex-4-enoyl-CoA:NAD+ oxidoreductase | NAD + 3-Hydroxy-5-methylhex-4-enoyl-CoA <-> H+ + NADH + 5-Methyl-3-oxo-4-hexenoyl-CoA | cytosol | 1.1.1.35 | APHX01000071_1_32 | -
rxn08700_c0: 3-hydroxyacyl-CoA dehydrogenase (3-oxooctadecanoyl-CoA) | NAD + (S)-3-Hydroxyoctadecanoyl-CoA -> H+ + NADH + 3-Oxostearoyl-CoA | cytosol | 1.1.1.35 | APHX01000071_1_32 | -
rxn08767_c0: 3-ketoacyl-CoA thiolase | CoA + 3-Oxostearoyl-CoA -> H+ + Acetyl-CoA + Palmitoyl-CoA | cytosol | 2.3.1.16, 2.3.1.9 | APHX01000022_1_45 or APHX01000022_1_46 | -
rxn15510_c0: 3-Hydroxy-2-methylpropanoate:NAD+ oxidoreductase | NAD + (2R)-3-hydroxy-2-methylpropanoate <-> H+ + NADH + (2S)-2-methyl-3-oxopropanoate | cytosol | 1.1.1.35 | APHX01000071_1_32 | -